Mismatch repair - Methanococcus maripaludis C6
KEGG pathway mmx03430
Organism: Methanococcus maripaludis C6 (Prokaryotes > Archaea > Methanobacteriota > Methanococcus)
Projected from a reference pathway through KEGG orthologs, so not all of it need apply to this organism.
Class: Genetic Information Processing > Replication and repair

Genes
* MmarC6_1841: UvrD/REP helicase [K03657; EC 5.6.2.4]
* MmarC6_0154: exodeoxyribonuclease VII, large subunit [K03601; EC 3.1.11.6]
* MmarC6_0155: Exonuclease VII small subunit [K03602; EC 3.1.11.6]
* MmarC6_0345: phosphoesterase RecJ domain protein [K07462; EC 3.1.-.-]
* MmarC6_0990: phosphoesterase RecJ domain protein [K07462; EC 3.1.-.-]
* MmarC6_0151: DNA adenine methylase [K06223; EC 2.1.1.72]
* MmarC6_0960: proliferating cell nuclear antigen PcnA [K04802]
* MmarC6_1627: nucleic acid binding OB-fold tRNA/helicase-type [K07466]
* MmarC6_1685: DNA ligase I, ATP-dependent Dnl1 [K10747; EC 6.5.1.1, 6.5.1.6, 6.5.1.7]
